Methane metabolism in Thomasclavelia spiroformis
Subsystem of 29348.0 (lanl/friendlyNets), a genome-scale metabolic model of Thomasclavelia spiroformis. It holds 3 reactions and 5 genes.
The model file names no subsystems; reactions are grouped by the subsystem or pathway that their identifiers have in BiGG, VMH, KEGG or MetaCyc, so a group may be only a fragment of its pathway.

1. ATP:D-fructose-6-phosphate 1-phosphotransferase (rxn00545_c0), EC 2.7.1.11
   D-fructose-6-phosphate + ATP -> D-fructose-1,6-bisphosphate + ADP + H+  (cytosol)
   Genes: WP_004609164.1 or WP_117605422.1 or WP_117604703.1 or WP_004609217.1

2. D-fructose-1,6-bisphosphate D-glyceraldehyde-3-phosphate-lyase (glycerone-phosphate-forming) (rxn00786_c0), EC 4.1.2.13
   D-fructose-1,6-bisphosphate <-> Glycerone-phosphate + Glyceraldehyde3-phosphate  (cytosol)
   Genes: WP_004610685.1

3. S-(hydroxymethyl)glutathione synthase (rxn04791_c0), EC 4.4.1.22
   Formaldehyde + GSH <-> S-(Hydroxymethyl)glutathione  (cytosol)